Path2Models BMID000000141194: Carbon fixation in photosynthetic organisms
Organism: Chlamydia trachomatis serovar L2 (strain 434/Bu / ATCC VR-902B)
19 reactions and 21 genes.
The model assigns no subsystems; reactions are grouped by the KEGG pathway of their KEGG reaction, so a group may be only a fragment of its pathway. Arrows are two-way because the pipeline did not curate directions.

1. D-fructose-1,6-bisphosphate D-glyceraldehyde-3-phosphate-lyase (glycerone-phosphate-forming) (MNXR2184_i), EC 4.1.2.13
   D-fructofuranose 1,6-bisphosphate(4-) <=> D-glyceraldehyde 3-phosphate + glycerone phosphate  (intracellular)
   Genes: CTL0467 or MetaCyc_GJU4_226_MONOMER
   KEGG R01068, R01070

2. D-glyceraldehyde-3-phosphate:NAD+ oxidoreductase (phosphorylating) (MNXR2549_i), EC 1.2.1.12, 1.2.1.13, 1.2.1.59
   H(+) + NADH(2-) + 3-phosphonato-D-glyceroyl phosphate(4-) <=> D-glyceraldehyde 3-phosphate + NAD(+) + phosphate  (intracellular)
   Genes: CTL0767
   KEGG R01061

3. D-glyceraldehyde-3-phosphate aldose-ketose-isomerase (MNXR5115_i), EC 5.3.1.1
   glycerone phosphate <=> D-glyceraldehyde 3-phosphate  (intracellular)
   Genes: CTL0582 or MetaCyc_GJU4_346_MONOMER
   KEGG R01015

4. Sedoheptulose-7-phosphate:D-glyceraldehyde-3-phosphate glycolaldehyde transferase (MNXR56324_i), EC 2.2.1.1
   sedoheptulose 7-phosphate(2-) + D-glyceraldehyde 3-phosphate <=> D-xylulose 5-phosphate(2-) + D-ribose 5-phosphate  (intracellular)
   Genes: CTL0119 or MetaCyc_GJU4_798_MONOMER
   KEGG R01641

5. D-ribose-5-phosphate aldose-ketose-isomerase (MNXR55894_i), EC 5.3.1.20, 5.3.1.6
   D-ribulose 5-phosphate(2-) <=> D-ribose 5-phosphate  (intracellular)
   Genes: CTL0465 or MetaCyc_GJU4_224_MONOMER
   KEGG R01056

6. D-Ribulose-5-phosphate 3-epimerase (MNXR4653_i), EC 5.1.3.1
   D-xylulose 5-phosphate(2-) <=> D-ribulose 5-phosphate(2-)  (intracellular)
   Genes: CTL0376 or MetaCyc_GJU4_125_MONOMER
   KEGG R01529

7. D-Fructose 6-phosphate:D-glyceraldehyde-3-phosphate glycolaldehyde transferase (MNXR35646_i), EC 2.2.1.1
   D-xylulose 5-phosphate(2-) + D-erythrose 4-phosphate(2-) <=> D-glyceraldehyde 3-phosphate + beta-D-fructofuranose 6-phosphate(2-)  (intracellular)
   Genes: CTL0119 or MetaCyc_GJU4_798_MONOMER
   KEGG R01067, R01830

8. D-glyceraldehyde-3-phosphate:NADP+ oxidoreductase (phosphorylating) (MNXR2550_i), EC 1.2.1.13, 1.2.1.59
   H(+) + 3-phosphonato-D-glyceroyl phosphate(4-) + NADPH <=> NADP(+) + D-glyceraldehyde 3-phosphate + phosphate  (intracellular)
   Genes: CTL0767 or MetaCyc_GJU4_536_MONOMER
   KEGG R01063

9. (S)-malate:NADP+ oxidoreductase (MNXR3468_i), EC 1.1.1.299, 1.1.1.82
   H(+) + oxaloacetate + NADPH <=> NADP(+) + (S)-malate  (intracellular)
   Genes: CTL0630 or MetaCyc_GJU4_397_MONOMER
   KEGG R00343

10. (S)-malate:NAD+ oxidoreductase (MNXR3464_i), EC 1.1.1.299, 1.1.1.37, 1.1.1.38
   H(+) + NADH(2-) + oxaloacetate <=> NAD(+) + (S)-malate  (intracellular)
   Genes: CTL0630
   KEGG R00342

11. (S)-malate:NAD+ oxidoreductase (decarboxylating) (MNXR3470_i), EC 1.1.1.38, 1.1.1.39, 1.1.1.40, 4.1.1.3
   NAD(+) + (S)-malate <=> NADH(2-) + CO(2) + pyruvate  (intracellular)
   Genes: MetaCyc_GJU4_397_MONOMER
   KEGG R00214

12. ATP:oxaloacetate carboxy-lyase (transphosphorylating;phosphoenolpyruvate-forming) (MNXR4383_i), EC 4.1.1.49
   CO(2) + ADP + phosphoenolpyruvate <=> ATP + oxaloacetate  (intracellular)
   Genes: CTL0079 or MetaCyc_GJU4_751_MONOMER
   KEGG R00341

13. L-Aspartate:2-oxoglutarate aminotransferase (MNXR32641_i), EC 2.6.1.1
   oxaloacetate + L-glutamate <=> 2-oxoglutarate + L-aspartate(1-)  (intracellular)
   Genes: CTL0005 or MetaCyc_GJU4_672_MONOMER
   KEGG R00355

14. L-Alanine:2-oxoglutarate aminotransferase (MNXR32635_i), EC 2.6.1.2
   pyruvate + L-glutamate <=> 2-oxoglutarate + L-alanine zwitterion  (intracellular)
   Genes: CTL0005
   KEGG R00258

15. phosphate:oxaloacetate carboxy-lyase (adding phosphate;phosphoenolpyruvate-forming) (MNXR4381_i), EC 4.1.1.31
   H(+) + oxaloacetate + phosphate <=> CO(2) + H2O + phosphoenolpyruvate  (intracellular)
   Genes: CTL0079
   KEGG R00345

16. (S)-Malate:NADP+ oxidoreductase(oxaloacetate-decarboxylating) (MNXR3471_i), EC 1.1.1.38, 1.1.1.39, 1.1.1.40, 4.1.1.3
   CO(2) + pyruvate + NADPH <=> NADP(+) + (S)-malate  (intracellular)
   Genes: MetaCyc_GJU4_397_MONOMER
   KEGG R00216

17. D-Fructose-1,6-bisphosphate 1-phosphohydrolase (MNXR39683_i), EC 3.1.3.11
   H2O + D-fructofuranose 1,6-bisphosphate(4-) <=> beta-D-fructofuranose 6-phosphate(2-) + phosphate  (intracellular)
   Genes: CTL0457
   KEGG R00762, R04780

18. Sedoheptulose 1,7-bisphosphate D-glyceraldehyde-3-phosphate-lyase (MNXR2186_i), EC 4.1.2.-, 4.1.2.13
   D-erythrose 4-phosphate(2-) + glycerone phosphate <=> sedoheptulose 1,7-bisphosphate(4-)  (intracellular)
   Genes: CTL0467
   KEGG R01829

19. ATP:3-phospho-D-glycerate 1-phosphotransferase (MNXR4189_i), EC 2.7.2.3
   3-phosphonato-D-glyceroyl phosphate(4-) + ADP <=> 3-phospho-D-glycerate + ATP  (intracellular)
   Genes: CTL0062 or MetaCyc_GJU4_733_MONOMER
   KEGG R01512

Genes: CTL0467, MetaCyc_GJU4_226_MONOMER, CTL0767, CTL0582, MetaCyc_GJU4_346_MONOMER, CTL0062, MetaCyc_GJU4_733_MONOMER, CTL0630, CTL0119, MetaCyc_GJU4_798_MONOMER, CTL0465, MetaCyc_GJU4_224_MONOMER, CTL0376, MetaCyc_GJU4_125_MONOMER, CTL0005, MetaCyc_GJU4_672_MONOMER, MetaCyc_GJU4_536_MONOMER, CTL0079, MetaCyc_GJU4_751_MONOMER, CTL0457, MetaCyc_GJU4_397_MONOMER